Polyketide sugar unit biosynthesis in Desulfurococcus kamchatkensis (strain 1221n / DSM 18924)
Subsystem of Path2Models BMID000000141539, a genome-scale metabolic model of Desulfurococcus kamchatkensis (strain 1221n / DSM 18924). It holds 1 reaction and 1 gene.
The model assigns no subsystems; reactions are grouped by the KEGG pathway of their KEGG reaction, so a group may be only a fragment of its pathway. Arrows are two-way because the pipeline did not curate directions.

1. dTTP:alpha-D-glucose-1-phosphate thymidylyltransferase, EC 2.7.7.24, 2.7.7.33
   H(+) + diphosphate(3-) + dTDP-alpha-D-glucose <=> H(+) + dTTP(3-) + alpha-D-glucose 1-phosphate(2-)  (intracellular)
   Genes: MetaCyc_GHYH_1377_MONOMER